One subsystem of AGORA2 Escherichia coli IHE3034, a genome-scale metabolic model of Escherichia coli IHE3034, version 2.01: 4 reactions and 2 genes.

reaction | equation | compartment | EC | gene rule | PMID
Coniferyl aldehyde:NADP oxidoreductase | Coniferaldehyde + H2O + NADP+ <-> Ferulate + 2 H+ + NADPH | cytosol | - | ECOK1_RS07090 or WP_000173201.1 | -
Coniferyl aldehyde:NAD oxidoreductase | Coniferaldehyde + H2O + NAD+ <-> Ferulate + 2 H+ + NADH | cytosol | - | WP_000173201.1 or ECOK1_RS07090 | -
sinapoyl aldehyde:NADP oxidoreductase | H2O + NADP+ + Sinapaldehyde <-> 2 H+ + NADPH + Sinapate | cytosol | - | ECOK1_RS07090 or WP_000173201.1 | -
sinapoyl aldehyde:NAD oxidoreductase | H2O + NAD+ + Sinapaldehyde <-> 2 H+ + NADH + Sinapate | cytosol | - | ECOK1_RS07090 or WP_000173201.1 | -

Subsystem: Phenylpropanoid biosynthesis